sucrose degradation I (sucrose phosphotransferase) in an organism or community that the file does not name
Subsystem of R_intestinalis_L182 (cumbof/muODE), a genome-scale metabolic model of an organism or community that the file does not name. It holds 3 reactions and 1 gene.

1. ATP:D-fructose 6-phosphotransferase (rxn00547_c0), EC 2.7.1.1, 2.7.1.2
   ATP + D-Fructose → H+ + ADP + D-fructose-6-phosphate  (cytosol)
   Genes: LR027880_1_237

2. ATP:D-fructose 6-phosphotransferase (rxn15081_c0), EC 2.7.1.1, 2.7.1.2
   ATP + D-Fructose → H+ + ADP + 6-O-phosphonato-beta-D-fructofuranose  (cytosol)
   Genes: LR027880_1_237

3. ATP:D-fructose 6-phosphotransferase (rxn15435_c0), EC 2.7.1.1, 2.7.1.2
   ATP + FRUCTOSE → H+ + ADP + 6-O-phosphonato-beta-D-fructofuranose  (cytosol)
   Genes: LR027880_1_237